Andres (Talon-Jost/SynCom): Reactions with no subsystem (part 1 of 3)
Organism: an organism or community that the file does not name
279 reactions and 209 genes.

1. trehalose transport via PEP:Pyr PTS (rxn02005_c0)
   Phosphoenolpyruvate [cytosol] + TRHL [extracellular space] => Pyruvate [cytosol] + Trehalose 6-phosphate [cytosol]
   Genes: gnl_DSMZ_unitig_0_quiver_consensus_1209724_1208312 or gnl_DSMZ_unitig_0_quiver_consensus_5706043_5704682

2. pyruvate reversible transport via proton symport (rxn05469_c0)
   H+ [extracellular space] + Pyruvate [extracellular space] <=> H+ [cytosol] + Pyruvate [cytosol]
   Genes: gnl_DSMZ_unitig_0_quiver_consensus_1878656_1880242 or gnl_DSMZ_unitig_0_quiver_consensus_2512733_2511165 or gnl_DSMZ_unitig_0_quiver_consensus_6119315_6117261

3. ATP phosphohydrolase (polar-amino-acid-importing) (rxn05146_c0), EC 3.6.3.21
   H2O [cytosol] + ATP [cytosol] + L-Glutamate [extracellular space] => Phosphate [cytosol] + H+ [cytosol] + ADP [cytosol] + L-Glutamate [cytosol]
   Genes: gnl_DSMZ_unitig_0_quiver_consensus_2646981_2646223 or gnl_DSMZ_unitig_0_quiver_consensus_496177_496920 or gnl_DSMZ_unitig_0_quiver_consensus_5634706_5635605 or gnl_DSMZ_unitig_0_quiver_consensus_5637196_5637960

4. GLUt2 (rxn05297_c0)
   L-Glutamate [extracellular space] + H+ [extracellular space] <=> H+ [cytosol] + L-Glutamate [cytosol]
   Genes: gnl_DSMZ_unitig_0_quiver_consensus_113500_114675 or gnl_DSMZ_unitig_0_quiver_consensus_1594372_1595925 or gnl_DSMZ_unitig_0_quiver_consensus_2862442_2863887 or gnl_DSMZ_unitig_0_quiver_consensus_5132719_5131397

5. Na+/glutamate symport (rxn05298_c0)
   L-Glutamate [extracellular space] + Na+ [extracellular space] <=> L-Glutamate [cytosol] + Na+ [cytosol]
   Genes: gnl_DSMZ_unitig_0_quiver_consensus_113500_114675 or gnl_DSMZ_unitig_0_quiver_consensus_1594372_1595925 or gnl_DSMZ_unitig_0_quiver_consensus_2862442_2863887 or gnl_DSMZ_unitig_0_quiver_consensus_5132719_5131397

6. Bacterial Gram-negative biomass reaction (bio1)
   34.9229 H2O + 0.00394668 TPP + 0.00394668 Riboflavin + 0.00729445 Fe2+ + 0.00729445 fe3 + 40.1655 ATP + 0.00394668 NAD + 0.249808 L-Glutamate + 0.249808 L-Glutamine + 0.00394668 GSH + 0.00394668 NADP + 0.00394668 CoA + 0.136423 UTP + 0.00394668 FAD + 0.00394668 Pyridoxal phosphate + 0.145888 L-Methionine + 0.00394668 S-Adenosyl-L-methionine + 0.204842 L-Serine + 0.487625 L-Alanine + 0.203372 GTP + 0.228824 L-Aspartate + 0.581552 Glycine + 0.325749 L-Lysine + 0.228824 L-Asparagine + 0.00729445 Sulfate + 0.280784 L-Arginine + 0.126318 CTP + 0.00394668 Putrescine + 0.0539585 L-Tryptophan + 0.175865 L-Phenylalanine + 0.130899 L-Tyrosine + 0.240815 L-Threonine + 0.0869331 L-Cysteine + 0.00394668 Tetrahydrofolate + 0.00394668 10-Formyltetrahydrofolate + 0.00394668 5-Methyltetrahydrofolate + 0.427671 L-Leucine + 0.0246833 dATP + 0.0899308 L-Histidine + 0.401691 L-Valine + 0.209839 L-Proline + 0.0254861 dGTP + 0.00394668 Spermidine + 0.0246833 TTP + 0.275788 L-Isoleucine + 0.0254861 dCTP + 0.00394668 Siroheme + 0.00729445 Mg + 0.00394668 Calomide + 0.00729445 Co2+ + 0.00729445 Cl- + 0.013799 Bactoprenyl diphosphate + 0.00394668 Heme + 0.00729445 Mn2+ + 0.00729445 Zn2+ + 0.00394668 ACP + 0.00729445 Ca2+ + 0.00729445 Cu2+ + 0.00729445 K+ + 0.0104044 Phosphatidylglycerol dioctadecanoyl + 0.0104044 phosphatidylethanolamine dioctadecanoyl + 0.0104044 Diisoheptadecanoylphosphatidylethanolamine + 0.0104044 Dianteisoheptadecanoylphosphatidylethanolamine + 0.0104044 Diisoheptadecanoylphosphatidylglycerol + 0.0104044 Dianteisoheptadecanoylphosphatidylglycerol + 0.0104044 Stearoylcardiolipin (B. subtilis) + 0.0104044 Isoheptadecanoylcardiolipin (B. subtilis) + 0.0104044 Anteisoheptadecanoylcardiolipin (B. subtilis) + 0.013799 core oligosaccharide lipid A + 0.013799 Peptidoglycan polymer (n subunits) => 0.731928 PPi + 39.9927 Phosphate + 40 H+ + 40 ADP + 0.00394668 Dimethylbenzimidazole + 0.00394668 Cobinamide + 0.00394668 apo-ACP + 0.013799 Peptidoglycan polymer (n-1 subunits) + Biomass  (cytosol)

7. D-Glucose-ABC transport (rxn05147_c0), EC 7.5.2.-
   H2O [cytosol] + ATP [cytosol] + D-Glucose [extracellular space] => Phosphate [cytosol] + H+ [cytosol] + D-Glucose [cytosol] + ADP [cytosol]
   Genes: gnl_DSMZ_unitig_0_quiver_consensus_2758399_2759895 or gnl_DSMZ_unitig_0_quiver_consensus_5274954_5273797

8. ATP phosphohydrolase (polar-amino-acid-importing) (rxn05152_c0), EC 3.6.3.21
   H2O [cytosol] + ATP [cytosol] + L-Aspartate [extracellular space] => Phosphate [cytosol] + H+ [cytosol] + ADP [cytosol] + L-Aspartate [cytosol]
   Genes: gnl_DSMZ_unitig_0_quiver_consensus_2646981_2646223 or gnl_DSMZ_unitig_0_quiver_consensus_5637196_5637960

9. Aspartate-H+ symport (rxn05217_c0)
   L-Aspartate [extracellular space] + H+ [extracellular space] <=> H+ [cytosol] + L-Aspartate [cytosol]
   Genes: gnl_DSMZ_unitig_0_quiver_consensus_113500_114675 or gnl_DSMZ_unitig_0_quiver_consensus_1594372_1595925 or gnl_DSMZ_unitig_0_quiver_consensus_5132719_5131397 or gnl_DSMZ_unitig_0_quiver_consensus_865612_867042

10. sulfate-transporting ATPase (rxn05153_c0), EC 3.6.3.25
   H2O [cytosol] + ATP [cytosol] + Sulfate [extracellular space] => Phosphate [cytosol] + H+ [cytosol] + ADP [cytosol] + Sulfate [cytosol]
   Genes: gnl_DSMZ_unitig_0_quiver_consensus_258945_259907 or gnl_DSMZ_unitig_0_quiver_consensus_260046_260780

11. sulfate transport in via proton symport (rxn05651_c0), EC 2.A.53.-.-
   Sulfate [extracellular space] + 2 H+ [extracellular space] <=> 2 H+ [cytosol] + Sulfate [cytosol]
   Genes: gnl_DSMZ_unitig_0_quiver_consensus_1092278_1091553 or gnl_DSMZ_unitig_0_quiver_consensus_1523447_1520313 or gnl_DSMZ_unitig_0_quiver_consensus_2113318_2111957 or gnl_DSMZ_unitig_0_quiver_consensus_3772905_3769873 or gnl_DSMZ_unitig_0_quiver_consensus_3776128_3773069 or gnl_DSMZ_unitig_0_quiver_consensus_4546372_4544870 or gnl_DSMZ_unitig_0_quiver_consensus_865612_867042

12. sulfate transport via sodium symport (rxn12811_c0)
   Sulfate [extracellular space] + 2 Na+ [extracellular space] <=> Sulfate [cytosol] + 2 Na+ [cytosol]
   Genes: gnl_DSMZ_unitig_0_quiver_consensus_1092278_1091553 or gnl_DSMZ_unitig_0_quiver_consensus_1523447_1520313 or gnl_DSMZ_unitig_0_quiver_consensus_2113318_2111957 or gnl_DSMZ_unitig_0_quiver_consensus_3772905_3769873 or gnl_DSMZ_unitig_0_quiver_consensus_3776128_3773069 or gnl_DSMZ_unitig_0_quiver_consensus_4546372_4544870 or gnl_DSMZ_unitig_0_quiver_consensus_865612_867042

13. Urea-ABC transport (rxn05157_c0)
   H2O [cytosol] + ATP [cytosol] + Urea [extracellular space] => Phosphate [cytosol] + H+ [cytosol] + ADP [cytosol] + Urea [cytosol]
   Genes: gnl_DSMZ_unitig_0_quiver_consensus_728443_727313

14. Urea transport via facilitate diffusion (rxn05667_c0)
   Urea [extracellular space] <=> Urea [cytosol]

15. choline transport via ABC system (rxn05159_c0)
   H2O [cytosol] + ATP [cytosol] + Choline [extracellular space] => Phosphate [cytosol] + H+ [cytosol] + Choline [cytosol] + ADP [cytosol]
   Genes: gnl_DSMZ_unitig_0_quiver_consensus_1005676_1004522 or gnl_DSMZ_unitig_0_quiver_consensus_5274954_5273797 or gnl_DSMZ_unitig_0_quiver_consensus_6523239_6524123 or gnl_DSMZ_unitig_0_quiver_consensus_6525041_6526216

16. choline transport via proton symport (periplasm) (rxn08213_c0)
   Choline [extracellular space] + H+ [extracellular space] <=> H+ [cytosol] + Choline [cytosol]
   Genes: gnl_DSMZ_unitig_0_quiver_consensus_322481_324448

17. transport of choline [extraorganism-cytosol](secondary symport) (rxn12380_c0)
   H+ [extracellular space] + Choline [periplasm] <=> H+ [cytosol] + Choline [cytosol]
   Genes: gnl_DSMZ_unitig_0_quiver_consensus_322481_324448

18. D-galactose transport via ABC system (rxn05162_c0)
   H2O [cytosol] + ATP [cytosol] + Galactose [extracellular space] => Phosphate [cytosol] + H+ [cytosol] + ADP [cytosol] + Galactose [cytosol]
   Genes: gnl_DSMZ_unitig_0_quiver_consensus_2758399_2759895 or gnl_DSMZ_unitig_0_quiver_consensus_5274954_5273797

19. nonpolar-amino-acid-transporting ATPase (rxn05165_c0), EC 3.6.3.22
   H2O [cytosol] + ATP [cytosol] + L-Proline [extracellular space] => Phosphate [cytosol] + H+ [cytosol] + ADP [cytosol] + L-Proline [cytosol]
   Genes: gnl_DSMZ_unitig_0_quiver_consensus_1005676_1004522 or gnl_DSMZ_unitig_0_quiver_consensus_1487719_1486931 or gnl_DSMZ_unitig_0_quiver_consensus_2912024_2910459 or gnl_DSMZ_unitig_0_quiver_consensus_425289_424519 or gnl_DSMZ_unitig_0_quiver_consensus_5634706_5635605 or gnl_DSMZ_unitig_0_quiver_consensus_6525041_6526216

20. Na+/Proline-L symporter (rxn05221_c0)
   L-Proline [extracellular space] + Na+ [extracellular space] <=> L-Proline [cytosol] + Na+ [cytosol]
   Genes: gnl_DSMZ_unitig_0_quiver_consensus_322481_324448 or gnl_DSMZ_unitig_0_quiver_consensus_425854_427221 or gnl_DSMZ_unitig_0_quiver_consensus_484366_485703 or gnl_DSMZ_unitig_0_quiver_consensus_5075786_5079220 or gnl_DSMZ_unitig_0_quiver_consensus_5339190_5337700 or gnl_DSMZ_unitig_0_quiver_consensus_582950_584431

21. L-proline transport in via proton symport (rxn05638_c0)
   L-Proline [extracellular space] + H+ [extracellular space] <=> H+ [cytosol] + L-Proline [cytosol]
   Genes: gnl_DSMZ_unitig_0_quiver_consensus_322481_324448 or gnl_DSMZ_unitig_0_quiver_consensus_425854_427221 or gnl_DSMZ_unitig_0_quiver_consensus_484366_485703 or gnl_DSMZ_unitig_0_quiver_consensus_5075786_5079220 or gnl_DSMZ_unitig_0_quiver_consensus_5339190_5337700 or gnl_DSMZ_unitig_0_quiver_consensus_582950_584431

22. transport of l-proline [extraorganism-cytosol](secondary symport) (rxn12451_c0)
   H+ [extracellular space] + L-Proline [periplasm] <=> H+ [cytosol] + L-Proline [cytosol]
   Genes: gnl_DSMZ_unitig_0_quiver_consensus_322481_324448 or gnl_DSMZ_unitig_0_quiver_consensus_425854_427221 or gnl_DSMZ_unitig_0_quiver_consensus_484366_485703 or gnl_DSMZ_unitig_0_quiver_consensus_5075786_5079220 or gnl_DSMZ_unitig_0_quiver_consensus_5339190_5337700 or gnl_DSMZ_unitig_0_quiver_consensus_582950_584431

23. D-xylose transport via ABC system (rxn05167_c0)
   H2O [cytosol] + ATP [cytosol] + Xylose [extracellular space] => Phosphate [cytosol] + H+ [cytosol] + ADP [cytosol] + Xylose [cytosol]
   Genes: gnl_DSMZ_unitig_0_quiver_consensus_2758429_2759898 or gnl_DSMZ_unitig_0_quiver_consensus_5274954_5273797

24. nonpolar-amino-acid-transporting ATPase (rxn05168_c0), EC 3.6.3.22
   H2O [cytosol] + ATP [cytosol] + L-Valine [extracellular space] => Phosphate [cytosol] + H+ [cytosol] + ADP [cytosol] + L-Valine [cytosol]
   Genes: gnl_DSMZ_unitig_0_quiver_consensus_1487683_1486937 or gnl_DSMZ_unitig_0_quiver_consensus_1488948_1487698 or gnl_DSMZ_unitig_0_quiver_consensus_4083863_4084963 or gnl_DSMZ_unitig_0_quiver_consensus_425289_424519 or gnl_DSMZ_unitig_0_quiver_consensus_5634706_5635605

25. L-valine transport in via sodium symport (rxn05242_c0)
   L-Valine [extracellular space] + Na+ [extracellular space] <=> L-Valine [cytosol] + Na+ [cytosol]
   Genes: gnl_DSMZ_unitig_0_quiver_consensus_1893898_1895208

26. L-valine transport in via proton symport (rxn05669_c0)
   L-Valine [extracellular space] + H+ [extracellular space] <=> H+ [cytosol] + L-Valine [cytosol]
   Genes: gnl_DSMZ_unitig_0_quiver_consensus_1893898_1895208

27. ATP phosphohydrolase (taurine-importing) (rxn05172_c0), EC 3.6.3.36, 3.A.1.17.-
   H2O [cytosol] + ATP [cytosol] + Taurine [extracellular space] => Phosphate [cytosol] + H+ [cytosol] + ADP [cytosol] + Taurine [cytosol]
   Genes: gnl_DSMZ_unitig_0_quiver_consensus_338284_337538 or gnl_DSMZ_unitig_0_quiver_consensus_339217_338324

28. Taurine transport via proton symport (rxn12554_c0)
   Taurine [extracellular space] + H+ [extracellular space] <=> H+ [cytosol] + Taurine [cytosol]
   Genes: gnl_DSMZ_unitig_0_quiver_consensus_5339190_5337700

29. thiosulfate transport via ABC system (rxn05176_c0), EC 3.6.3.25, 7.3.2.d
   H2O [cytosol] + ATP [cytosol] + H2S2O3 [extracellular space] => Phosphate [cytosol] + H+ [cytosol] + H2S2O3 [cytosol] + ADP [cytosol]
   Genes: gnl_DSMZ_unitig_0_quiver_consensus_258945_259907 or gnl_DSMZ_unitig_0_quiver_consensus_260046_260780

30. Glycine betaine transport via ABC system (rxn05181_c0), EC 3.A.1.12.-
   H2O [cytosol] + ATP [cytosol] + BET [extracellular space] => Phosphate [cytosol] + H+ [cytosol] + ADP [cytosol] + BET [cytosol]
   Genes: gnl_DSMZ_unitig_0_quiver_consensus_1005676_1004522 or gnl_DSMZ_unitig_0_quiver_consensus_2912024_2910459 or gnl_DSMZ_unitig_0_quiver_consensus_6524211_6525014

31. Glycine betaine transport via proton symport, reversible (rxn05579_c0), EC 2.A.1.6.-
   BET [extracellular space] + H+ [extracellular space] <=> H+ [cytosol] + BET [cytosol]
   Genes: gnl_DSMZ_unitig_0_quiver_consensus_322463_324448 or gnl_DSMZ_unitig_0_quiver_consensus_5339190_5337700 or gnl_DSMZ_unitig_0_quiver_consensus_6528268_6526802

32. transport of betaine [extraorganism-cytosol](secondary symport) (rxn12375_c0)
   H+ [extracellular space] + BET [periplasm] <=> H+ [cytosol] + BET [cytosol]
   Genes: gnl_DSMZ_unitig_0_quiver_consensus_322463_324448 or gnl_DSMZ_unitig_0_quiver_consensus_5339190_5337700 or gnl_DSMZ_unitig_0_quiver_consensus_6528268_6526802

33. Vitamin ABC transport (rxn05187_c0)
   H2O [cytosol] + ATP [cytosol] + Vitamin B12 [extracellular space] => Phosphate [cytosol] + H+ [cytosol] + ADP [cytosol] + Vitamin B12 [cytosol]
   Genes: gnl_DSMZ_unitig_0_quiver_consensus_731898_731131

34. Uracil permease (rxn05197_c0), EC 2.A.40.-.-
   H+ [extracellular space] + Uracil [extracellular space] <=> H+ [cytosol] + Uracil [cytosol]
   Genes: gnl_DSMZ_unitig_0_quiver_consensus_1980071_1981399 or gnl_DSMZ_unitig_0_quiver_consensus_2579136_2580494 or gnl_DSMZ_unitig_0_quiver_consensus_5892446_5893645

35. transport of uracil [extraorganism-cytosol](secondary symport) (rxn12368_c0)
   H+ [extracellular space] + Uracil [periplasm] <=> H+ [cytosol] + Uracil [cytosol]
   Genes: gnl_DSMZ_unitig_0_quiver_consensus_1980071_1981399 or gnl_DSMZ_unitig_0_quiver_consensus_2579136_2580494 or gnl_DSMZ_unitig_0_quiver_consensus_5892446_5893645

36. Uridine permease (rxn05199_c0)
   H+ [extracellular space] + Uridine [extracellular space] <=> H+ [cytosol] + Uridine [cytosol]
   Genes: gnl_DSMZ_unitig_0_quiver_consensus_4546372_4544870

37. uridine transport in via sodium symport (rxn10895_c0)
   Uridine [extracellular space] + Na+ [extracellular space] <=> Uridine [cytosol] + Na+ [cytosol]
   Genes: gnl_DSMZ_unitig_0_quiver_consensus_4546372_4544870

38. transport of uridine [extraorganism-cytosol](secondary symport) (rxn12460_c0)
   H+ [extracellular space] + Uridine [periplasm] <=> H+ [cytosol] + Uridine [cytosol]
   Genes: gnl_DSMZ_unitig_0_quiver_consensus_4546372_4544870

39. Xanthine ion-coupled transport (rxn05202_c0), EC 2.A.40.-.-
   H+ [extracellular space] + XAN [extracellular space] <=> H+ [cytosol] + XAN [cytosol]
   Genes: gnl_DSMZ_unitig_0_quiver_consensus_2579169_2580539 or gnl_DSMZ_unitig_0_quiver_consensus_5034005_5035264 or gnl_DSMZ_unitig_0_quiver_consensus_6132627_6133907

40. transport of xanthine [extraorganism-cytosol](secondary symport) (rxn12440_c0)
   H+ [extracellular space] + XAN [periplasm] <=> H+ [cytosol] + XAN [cytosol]
   Genes: gnl_DSMZ_unitig_0_quiver_consensus_2579169_2580539 or gnl_DSMZ_unitig_0_quiver_consensus_5034005_5035264 or gnl_DSMZ_unitig_0_quiver_consensus_6132627_6133907

41. Guanosine ion-coupled transport (rxn05204_c0)
   H+ [extracellular space] + Guanosine [extracellular space] <=> H+ [cytosol] + Guanosine [cytosol]
   Genes: gnl_DSMZ_unitig_0_quiver_consensus_6132642_6133868

42. transport of guanosine [extraorganism-cytosol](secondary symport) (rxn12427_c0)
   H+ [extracellular space] + Guanosine [periplasm] <=> H+ [cytosol] + Guanosine [cytosol]
   Genes: gnl_DSMZ_unitig_0_quiver_consensus_6132642_6133868

43. Na+/malate symporter (rxn05207_c0)
   L-Malate [extracellular space] + 2 Na+ [extracellular space] <=> L-Malate [cytosol] + 2 Na+ [cytosol]
   Genes: gnl_DSMZ_unitig_0_quiver_consensus_5132719_5131397

44. Maltose permease MAL31 (rxn05605_c0), EC 2.A.56.-.-
   2 H+ [extracellular space] + L-Malate [extracellular space] <=> 2 H+ [cytosol] + L-Malate [cytosol]
   Genes: gnl_DSMZ_unitig_0_quiver_consensus_5132719_5131397

45. transport of malate [extraorganism-cytosol](secondary symport) TDT family (rxn12446_c0)
   H+ [extracellular space] + L-Malate [periplasm] <=> H+ [cytosol] + L-Malate [cytosol]
   Genes: gnl_DSMZ_unitig_0_quiver_consensus_5132719_5131397

46. phosphate Na+ symporter (rxn05210_c0)
   Phosphate [extracellular space] + 2 Na+ [extracellular space] <=> Phosphate [cytosol] + 2 Na+ [cytosol]
   Genes: gnl_DSMZ_unitig_0_quiver_consensus_123925_122363 or gnl_DSMZ_unitig_0_quiver_consensus_1508010_1506619 or gnl_DSMZ_unitig_0_quiver_consensus_6076519_6075077

47. Transport of citrate, extracellular (rxn05211_c0), EC 2.A.1.6.-
   3 H+ [extracellular space] + Citrate [extracellular space] <=> 3 H+ [cytosol] + Citrate [cytosol]
   Genes: gnl_DSMZ_unitig_0_quiver_consensus_126333_125041 or gnl_DSMZ_unitig_0_quiver_consensus_1624967_1623477 or gnl_DSMZ_unitig_0_quiver_consensus_2113318_2111957 or gnl_DSMZ_unitig_0_quiver_consensus_2146159_2144921 or gnl_DSMZ_unitig_0_quiver_consensus_2512733_2511165

48. transport of citrate [extraorganism-cytosol](secondary symport) (rxn12371_c0)
   H+ [extracellular space] + Citrate [periplasm] <=> H+ [cytosol] + Citrate [cytosol]
   Genes: gnl_DSMZ_unitig_0_quiver_consensus_126333_125041 or gnl_DSMZ_unitig_0_quiver_consensus_1624967_1623477 or gnl_DSMZ_unitig_0_quiver_consensus_2113318_2111957 or gnl_DSMZ_unitig_0_quiver_consensus_2146159_2144921 or gnl_DSMZ_unitig_0_quiver_consensus_2512733_2511165

49. Alanine-Sodium symporter (rxn05215_c0)
   Na+ [extracellular space] + L-Alanine [extracellular space] <=> L-Alanine [cytosol] + Na+ [cytosol]
   Genes: gnl_DSMZ_unitig_0_quiver_consensus_1716711_1717496 or gnl_DSMZ_unitig_0_quiver_consensus_2862661_2864034 or gnl_DSMZ_unitig_0_quiver_consensus_3245131_3243818 or gnl_DSMZ_unitig_0_quiver_consensus_425854_427221 or gnl_DSMZ_unitig_0_quiver_consensus_484366_485703 or gnl_DSMZ_unitig_0_quiver_consensus_5936717_5938138 or gnl_DSMZ_unitig_0_quiver_consensus_6952593_6953957

50. L-alanine transport in via proton symport (rxn05496_c0)
   H+ [extracellular space] + L-Alanine [extracellular space] <=> H+ [cytosol] + L-Alanine [cytosol]
   Genes: gnl_DSMZ_unitig_0_quiver_consensus_1716711_1717496 or gnl_DSMZ_unitig_0_quiver_consensus_2862661_2864034 or gnl_DSMZ_unitig_0_quiver_consensus_3245131_3243818 or gnl_DSMZ_unitig_0_quiver_consensus_425854_427221 or gnl_DSMZ_unitig_0_quiver_consensus_484366_485703 or gnl_DSMZ_unitig_0_quiver_consensus_5936717_5938138 or gnl_DSMZ_unitig_0_quiver_consensus_6952593_6953957

51. Riboflavin permease (rxn05224_c0)
   Riboflavin [extracellular space] <=> Riboflavin [cytosol]
   Genes: gnl_DSMZ_unitig_0_quiver_consensus_4788646_4789476

52. D-glucose transport via PEP:Pyr PTS (rxn05226_c0)
   Phosphoenolpyruvate [cytosol] + D-Glucose [extracellular space] => Pyruvate [cytosol] + D-glucose-6-phosphate [cytosol]
   Genes: gnl_DSMZ_unitig_0_quiver_consensus_1209724_1208312 or gnl_DSMZ_unitig_0_quiver_consensus_1212256_1209752

53. PHEt6 (rxn05306_c0), EC 2.A.3.1.-
   H+ [extracellular space] + L-Phenylalanine [extracellular space] <=> H+ [cytosol] + L-Phenylalanine [cytosol]
   Genes: gnl_DSMZ_unitig_0_quiver_consensus_1762750_1764129 or gnl_DSMZ_unitig_0_quiver_consensus_2862661_2864034 or gnl_DSMZ_unitig_0_quiver_consensus_425845_427206 or gnl_DSMZ_unitig_0_quiver_consensus_484366_485703

54. SERt2 (rxn05307_c0), EC 2.A.42.-.-
   H+ [extracellular space] + L-Serine [extracellular space] <=> H+ [cytosol] + L-Serine [cytosol]
   Genes: gnl_DSMZ_unitig_0_quiver_consensus_1116765_1115500 or gnl_DSMZ_unitig_0_quiver_consensus_2789200_2790411 or gnl_DSMZ_unitig_0_quiver_consensus_3149695_3152514 or gnl_DSMZ_unitig_0_quiver_consensus_3245131_3243818 or gnl_DSMZ_unitig_0_quiver_consensus_484366_485703 or gnl_DSMZ_unitig_0_quiver_consensus_5243390_5242119 or gnl_DSMZ_unitig_0_quiver_consensus_5657823_5657215 or gnl_DSMZ_unitig_0_quiver_consensus_5666755_5665457 or gnl_DSMZ_unitig_0_quiver_consensus_849812_848541

55. L-serine via sodium symport (periplasm) (rxn09247_c0)
   Na+ [extracellular space] + L-Serine [extracellular space] <=> L-Serine [cytosol] + Na+ [cytosol]
   Genes: gnl_DSMZ_unitig_0_quiver_consensus_1116765_1115500 or gnl_DSMZ_unitig_0_quiver_consensus_2789200_2790411 or gnl_DSMZ_unitig_0_quiver_consensus_3149695_3152514 or gnl_DSMZ_unitig_0_quiver_consensus_3245131_3243818 or gnl_DSMZ_unitig_0_quiver_consensus_484366_485703 or gnl_DSMZ_unitig_0_quiver_consensus_5243390_5242119 or gnl_DSMZ_unitig_0_quiver_consensus_5657823_5657215 or gnl_DSMZ_unitig_0_quiver_consensus_5666755_5665457 or gnl_DSMZ_unitig_0_quiver_consensus_849812_848541

56. Inorganic phosphate transporter (rxn05312_c0), EC 2.A.20.-.-
   Phosphate [extracellular space] + 2 H+ [extracellular space] <=> Phosphate [cytosol] + 2 H+ [cytosol]
   Genes: gnl_DSMZ_unitig_0_quiver_consensus_123925_122363 or gnl_DSMZ_unitig_0_quiver_consensus_1508010_1506619 or gnl_DSMZ_unitig_0_quiver_consensus_6076519_6075077

57. Ammonia transport via diffusion (rxn05466_c0)
   NH3 [extracellular space] <=> NH3 [cytosol]
   Genes: gnl_DSMZ_unitig_0_quiver_consensus_6790956_6789736

58. glycolate transport via proton symport, reversible (rxn05470_c0)
   H+ [extracellular space] + Glycolate [extracellular space] <=> H+ [cytosol] + Glycolate [cytosol]
   Genes: gnl_DSMZ_unitig_0_quiver_consensus_2512733_2511165 or gnl_DSMZ_unitig_0_quiver_consensus_915739_914051

59. glycolate transport via sodium symport (periplasm) (rxn08652_c0)
   Na+ [extracellular space] + Glycolate [extracellular space] <=> Glycolate [cytosol] + Na+ [cytosol]
   Genes: gnl_DSMZ_unitig_0_quiver_consensus_2512733_2511165 or gnl_DSMZ_unitig_0_quiver_consensus_915739_914051

60. transport of glycolate [extraorganism-cytosol](secondary symport) (rxn12367_c0)
   H+ [extracellular space] + Glycolate [periplasm] <=> H+ [cytosol] + Glycolate [cytosol]
   Genes: gnl_DSMZ_unitig_0_quiver_consensus_2512733_2511165 or gnl_DSMZ_unitig_0_quiver_consensus_915739_914051

61. N-Acetyl-D-glucosamine transport via PEP:Pyr PTS (rxn05485_c0)
   Phosphoenolpyruvate [cytosol] + N-Acetyl-D-glucosamine [extracellular space] => Pyruvate [cytosol] + N-Acetyl-D-glucosamine 6-phosphate [cytosol]
   Genes: gnl_DSMZ_unitig_0_quiver_consensus_201108_202424

62. acetate reversible transport via proton symport (rxn05488_c0), EC 2.A.1.13.-
   H+ [extracellular space] + Acetate [extracellular space] <=> H+ [cytosol] + Acetate [cytosol]
   Genes: gnl_DSMZ_unitig_0_quiver_consensus_1510275_1511618 or gnl_DSMZ_unitig_0_quiver_consensus_1523447_1520310 or gnl_DSMZ_unitig_0_quiver_consensus_1624967_1623552 or gnl_DSMZ_unitig_0_quiver_consensus_1716711_1717496 or gnl_DSMZ_unitig_0_quiver_consensus_1878656_1880242 or gnl_DSMZ_unitig_0_quiver_consensus_2512733_2511165 or gnl_DSMZ_unitig_0_quiver_consensus_4774162_4772954 or gnl_DSMZ_unitig_0_quiver_consensus_5132719_5131397

63. Na+/Acetate symport (periplasm) (rxn08062_c0)
   Na+ [extracellular space] + Acetate [extracellular space] <=> Acetate [cytosol] + Na+ [cytosol]
   Genes: gnl_DSMZ_unitig_0_quiver_consensus_1510275_1511618 or gnl_DSMZ_unitig_0_quiver_consensus_1523447_1520310 or gnl_DSMZ_unitig_0_quiver_consensus_1624967_1623552 or gnl_DSMZ_unitig_0_quiver_consensus_1716711_1717496 or gnl_DSMZ_unitig_0_quiver_consensus_1878656_1880242 or gnl_DSMZ_unitig_0_quiver_consensus_2512733_2511165 or gnl_DSMZ_unitig_0_quiver_consensus_4774162_4772954 or gnl_DSMZ_unitig_0_quiver_consensus_5132719_5131397

64. Transport of a-ketoglutarate, extracellular (rxn05493_c0), EC 2.A.1.6.-
   2 H+ [extracellular space] + 2-Oxoglutarate [extracellular space] <=> 2 H+ [cytosol] + 2-Oxoglutarate [cytosol]
   Genes: gnl_DSMZ_unitig_0_quiver_consensus_1514837_1516111

65. D-alanine transport via proton symport (rxn05494_c0), EC 2.A.3.1.-
   H+ [extracellular space] + D-Alanine [extracellular space] <=> H+ [cytosol] + D-Alanine [cytosol]
   Genes: gnl_DSMZ_unitig_0_quiver_consensus_2862661_2864034 or gnl_DSMZ_unitig_0_quiver_consensus_3245131_3243818 or gnl_DSMZ_unitig_0_quiver_consensus_484366_485703 or gnl_DSMZ_unitig_0_quiver_consensus_5666755_5665457 or gnl_DSMZ_unitig_0_quiver_consensus_5936717_5938138

66. D-Alanine-Sodium symporter (rxn13660_c0)
   Na+ [extracellular space] + D-Alanine [extracellular space] <=> D-Alanine [cytosol] + Na+ [cytosol]
   Genes: gnl_DSMZ_unitig_0_quiver_consensus_2862661_2864034 or gnl_DSMZ_unitig_0_quiver_consensus_3245131_3243818 or gnl_DSMZ_unitig_0_quiver_consensus_484366_485703 or gnl_DSMZ_unitig_0_quiver_consensus_5666755_5665457 or gnl_DSMZ_unitig_0_quiver_consensus_5936717_5938138

67. arsenite transporter via uniport (rxn05507_c0)
   Arsenite [cytosol] <=> Arsenite [extracellular space]
   Genes: gnl_DSMZ_unitig_0_quiver_consensus_4298614_4299852

68. cytosine transport in via proton symport (rxn05527_c0)
   H+ [extracellular space] + Cytosine [extracellular space] <=> H+ [cytosol] + Cytosine [cytosol]
   Genes: gnl_DSMZ_unitig_0_quiver_consensus_1980071_1981399 or gnl_DSMZ_unitig_0_quiver_consensus_2579169_2580539 or gnl_DSMZ_unitig_0_quiver_consensus_4645321_4646541 or gnl_DSMZ_unitig_0_quiver_consensus_6489948_6491276

69. transport of cytosine [extraorganism-cytosol](secondary symport) (rxn12428_c0)
   H+ [extracellular space] + Cytosine [periplasm] <=> H+ [cytosol] + Cytosine [cytosol]
   Genes: gnl_DSMZ_unitig_0_quiver_consensus_1980071_1981399 or gnl_DSMZ_unitig_0_quiver_consensus_2579169_2580539 or gnl_DSMZ_unitig_0_quiver_consensus_4645321_4646541 or gnl_DSMZ_unitig_0_quiver_consensus_6489948_6491276

70. D-fructose transport via PEP:Pyr PTS (rxn05560_c0)
   Phosphoenolpyruvate [cytosol] + D-Fructose [extracellular space] => Pyruvate [cytosol] + D-fructose-1-phosphate [cytosol]
   Genes: gnl_DSMZ_unitig_0_quiver_consensus_5700987_5699038 or gnl_DSMZ_unitig_0_quiver_consensus_5706058_5704673 or gnl_DSMZ_unitig_0_quiver_consensus_976038_978812 or gnl_DSMZ_unitig_0_quiver_consensus_980197_981552

71. Proline-specific permease (rxn05564_c0)
   H+ [extracellular space] + GABA [extracellular space] <=> H+ [cytosol] + GABA [cytosol]
   Genes: gnl_DSMZ_unitig_0_quiver_consensus_425845_427206

72. transport of 4-aminobutyrate [extraorganism-cytosol](secondary symport) (rxn12377_c0)
   H+ [extracellular space] + GABA [periplasm] <=> H+ [cytosol] + GABA [cytosol]
   Genes: gnl_DSMZ_unitig_0_quiver_consensus_425845_427206

73. D-glucosamine transport via PEP:Pyr PTS (rxn05569_c0)
   Phosphoenolpyruvate [cytosol] + GLUM [extracellular space] => Pyruvate [cytosol] + D-Glucosamine phosphate [cytosol]
   Genes: gnl_DSMZ_unitig_0_quiver_consensus_1209700_1208345 or gnl_DSMZ_unitig_0_quiver_consensus_1212256_1209752 or gnl_DSMZ_unitig_0_quiver_consensus_201108_202424 or gnl_DSMZ_unitig_0_quiver_consensus_5706058_5704673

74. D-gluconate transport via proton symport, reversible (rxn05571_c0)
   H+ [extracellular space] + GLCN [extracellular space] <=> H+ [cytosol] + GLCN [cytosol]
   Genes: gnl_DSMZ_unitig_0_quiver_consensus_4132649_4133983 or gnl_DSMZ_unitig_0_quiver_consensus_5243390_5242119 or gnl_DSMZ_unitig_0_quiver_consensus_867318_868553

75. glycerol transport in/out via diffusion reversible (rxn05581_c0)
   Glycerol [cytosol] <=> Glycerol [extracellular space]
   Genes: gnl_DSMZ_unitig_0_quiver_consensus_5273612_5272359 or gnl_DSMZ_unitig_0_quiver_consensus_5629165_5629995

76. glycine transport in/out via proton symport (rxn05582_c0), EC 2.A.3.1.-
   H+ [extracellular space] + Glycine [extracellular space] <=> H+ [cytosol] + Glycine [cytosol]
   Genes: gnl_DSMZ_unitig_0_quiver_consensus_322463_324448 or gnl_DSMZ_unitig_0_quiver_consensus_3245131_3243818 or gnl_DSMZ_unitig_0_quiver_consensus_484366_485703 or gnl_DSMZ_unitig_0_quiver_consensus_5339190_5337700 or gnl_DSMZ_unitig_0_quiver_consensus_5666755_5665457 or gnl_DSMZ_unitig_0_quiver_consensus_5936717_5938138 or gnl_DSMZ_unitig_0_quiver_consensus_6528268_6526802 or gnl_DSMZ_unitig_0_quiver_consensus_6952593_6953957

77. glycine transport in via sodium symport (periplasm) (rxn08661_c0)
   Na+ [extracellular space] + Glycine [extracellular space] <=> Glycine [cytosol] + Na+ [cytosol]
   Genes: gnl_DSMZ_unitig_0_quiver_consensus_322463_324448 or gnl_DSMZ_unitig_0_quiver_consensus_3245131_3243818 or gnl_DSMZ_unitig_0_quiver_consensus_484366_485703 or gnl_DSMZ_unitig_0_quiver_consensus_5339190_5337700 or gnl_DSMZ_unitig_0_quiver_consensus_5666755_5665457 or gnl_DSMZ_unitig_0_quiver_consensus_5936717_5938138 or gnl_DSMZ_unitig_0_quiver_consensus_6528268_6526802 or gnl_DSMZ_unitig_0_quiver_consensus_6952593_6953957

78. potassium irreversible transport via proton symporter (rxn05595_c0), EC 2.A.37.-.-
   H+ [cytosol] + K+ [extracellular space] <=> H+ [extracellular space] + K+ [cytosol]
   Genes: gnl_DSMZ_unitig_0_quiver_consensus_1319163_1320755 or gnl_DSMZ_unitig_0_quiver_consensus_1437863_1439704 or gnl_DSMZ_unitig_0_quiver_consensus_1476569_1475430 or gnl_DSMZ_unitig_0_quiver_consensus_1750759_1749371 or gnl_DSMZ_unitig_0_quiver_consensus_2532002_2530389 or gnl_DSMZ_unitig_0_quiver_consensus_2775095_2772207 or gnl_DSMZ_unitig_0_quiver_consensus_3689193_3690692 or gnl_DSMZ_unitig_0_quiver_consensus_40478_39108 or gnl_DSMZ_unitig_0_quiver_consensus_4774093_4772921 or gnl_DSMZ_unitig_0_quiver_consensus_4873860_4875734 or gnl_DSMZ_unitig_0_quiver_consensus_571925_570219 or gnl_DSMZ_unitig_0_quiver_consensus_5974401_5973499 or gnl_DSMZ_unitig_0_quiver_consensus_6528268_6526802

79. maltose transport via PEP:Pyr PTS (rxn05607_c0)
   Phosphoenolpyruvate [cytosol] + Maltose [extracellular space] => Pyruvate [cytosol] + maltose-6-phosphate [cytosol]
   Genes: gnl_DSMZ_unitig_0_quiver_consensus_1209724_1208312 or gnl_DSMZ_unitig_0_quiver_consensus_1212256_1209752

80. D-mannose transport via PEP:Pyr PTS (rxn05610_c0)
   Phosphoenolpyruvate [cytosol] + D-Mannose [extracellular space] => Pyruvate [cytosol] + D-mannose-6-phosphate [cytosol]
   Genes: gnl_DSMZ_unitig_0_quiver_consensus_5706058_5704673

81. mannitol transport via PEP:Pyr PTS (rxn05617_c0)
   Phosphoenolpyruvate [cytosol] + D-Mannitol [extracellular space] => Pyruvate [cytosol] + D-mannitol-1-phosphate [cytosol]
   Genes: gnl_DSMZ_unitig_0_quiver_consensus_976038_978812

82. manganese transport in via proton antiport (rxn05618_c0), EC 2.A.55.-.-
   2 H+ [cytosol] + Mn2+ [extracellular space] <=> Mn2+ [cytosol] + 2 H+ [extracellular space]
   Genes: gnl_DSMZ_unitig_0_quiver_consensus_126333_125050 or gnl_DSMZ_unitig_0_quiver_consensus_2862442_2863887 or gnl_DSMZ_unitig_0_quiver_consensus_4381979_4380741

83. Na(+)-transporting ATPase (rxn05622_c0), EC 3.6.3.7, 7.2.2.1, 7.2.2.3
   H2O [cytosol] + ATP [cytosol] + Na+ [cytosol] => Phosphate [cytosol] + H+ [cytosol] + ADP [cytosol] + Na+ [extracellular space]
   Genes: gnl_DSMZ_unitig_0_quiver_consensus_258945_259907 or gnl_DSMZ_unitig_0_quiver_consensus_2878639_2876381 or gnl_DSMZ_unitig_0_quiver_consensus_4566761_4568365 or gnl_DSMZ_unitig_0_quiver_consensus_4688040_4685374 or gnl_DSMZ_unitig_0_quiver_consensus_6586853_6585204 or gnl_DSMZ_unitig_0_quiver_consensus_6969781_6967994 or gnl_DSMZ_unitig_0_quiver_consensus_7077882_7076503 or gnl_DSMZ_unitig_0_quiver_consensus_7080359_7078818